Pathway: Propanoate metabolism - Alpha proteobacterium HIMB59
KEGG pathway apc00640
Organism: Alpha proteobacterium HIMB59 (Prokaryotes > Bacteria > Alphaproteobacteria > unclassified Pelagibacteraceae)
Derived from the reference map by orthology, which does not show that the pathway is active here.
Class: Metabolism > Carbohydrate metabolism

Reactions
  3-Oxopropanoate => Acetyl-CoA. 3-Oxopropanoate + CoA + NAD+ <=> Acetyl-CoA + CO2 + NADH + H+ (R00705, EC 1.2.1.18, 1.2.1.27). Catalysed by malonate-semialdehyde dehydrogenase (acetylating) / methylmalonate-semialdehyde dehydrogenase: HIMB59_00013620.
  3-Oxopropanoate => Acetyl-CoA. 3-Oxopropanoate + CoA + NADP+ <=> Acetyl-CoA + CO2 + NADPH + H+ (R00706, EC 1.2.1.18). Catalysed by malonate-semialdehyde dehydrogenase (acetylating) / methylmalonate-semialdehyde dehydrogenase: HIMB59_00013620.
  (Z)-But-2-ene-1,2,3-tricarboxylate <=> (2S,3R)-3-Hydroxybutane-1,2,3-tricarboxylate. (2S,3R)-3-Hydroxybutane-1,2,3-tricarboxylate <=> (Z)-But-2-ene-1,2,3-tricarboxylate + H2O (R04425, EC 4.2.1.99). Catalysed by aconitate hydratase A / 2-methylisocitrate dehydratase: HIMB59_00002620.
  Enzyme N6-(dihydrolipoyl)lysine => Enzyme N6-(lipoyl)lysine. Enzyme N6-(dihydrolipoyl)lysine + NAD+ <=> Enzyme N6-(lipoyl)lysine + NADH + H+ (R07618, EC 1.8.1.4). Catalysed by dihydrolipoyl dehydrogenase: HIMB59_00012260.
  3-Oxopropanoate <=> beta-Alanine. L-Alanine + 3-Oxopropanoate <=> Pyruvate + beta-Alanine (R00907, EC 2.6.1.18). Catalysed by beta-alanine--pyruvate transaminase: HIMB59_00001670.
  Acetyl-CoA => Malonyl-CoA. ATP + Acetyl-CoA + HCO3- <=> ADP + Orthophosphate + Malonyl-CoA (R00742, EC 6.4.1.2). Catalysed by acetyl-CoA carboxylase, biotin carboxylase subunit: HIMB59_00010480; acetyl-CoA carboxylase carboxyl transferase subunit alpha: HIMB59_00009120; acetyl-CoA carboxylase carboxyl transferase subunit beta: HIMB59_00005960; acetyl-CoA carboxylase biotin carboxyl carrier protein: HIMB59_00010490.
  (S)-Methylmalonate semialdehyde => Propanoyl-CoA. (S)-Methylmalonate semialdehyde + CoA + NAD+ <=> Propanoyl-CoA + CO2 + NADH + H+ (R00935, EC 1.2.1.27). Catalysed by malonate-semialdehyde dehydrogenase (acetylating) / methylmalonate-semialdehyde dehydrogenase: HIMB59_00013620.
  Succinate <=> Succinyl-CoA. ATP + Succinate + CoA <=> ADP + Orthophosphate + Succinyl-CoA (R00405, EC 6.2.1.5). Catalysed by succinyl-CoA synthetase alpha subunit: HIMB59_00013890; succinyl-CoA synthetase beta subunit: HIMB59_00013880.

Other genes on the map
  HIMB59_00003410: acetyl-coenzyme
